Cofactor and Prosthetic Group Metabolism in Escherichia coli (genome 562.28398)
Subsystem of BiGGr 562_28398, a genome-scale metabolic model of Escherichia coli (genome 562.28398). It holds 5 reactions and 7 genes.
The model file names no subsystems; reactions are grouped by the subsystem or pathway that their identifiers have in BiGG, VMH, KEGG or MetaCyc, so a group may be only a fragment of its pathway.

1. riboflavin synthase (RBFSa_1)
   5-amino-6-(D-ribitylamino)uracil + (2S)-2-hydroxy-3-oxobutyl phosphate(2-) -> 6,7-dimethyl-8-(1-D-ribityl)lumazine + 2 H2O + phosphate  (cytosol)
   Genes: DIFPJHKF_00414

2. pyridoxal kinase (PYDXK_1)
   ATP(4-) + pyridoxal -> ADP(3-) + hydron + pyridoxal 5'-phosphate(2-)  (cytosol)
   Genes: DIFPJHKF_02425 or DIFPJHKF_01639

3. superoxide dismutase (SPODM_1)
   2 hydron + 2 superoxide -> hydrogen peroxide + dioxygen  (cytosol)
   Genes: DIFPJHKF_03908 or DIFPJHKF_01659

4. hydroxyethylthiazole kinase (HETZK_1)
   5-(2-hydroxyethyl)-4-methylthiazole + ATP(4-) -> 4-methyl-5-(2-phosphonatooxyethyl)thiazole(2-) + ADP(3-) + hydron  (cytosol)
   Genes: DIFPJHKF_02105

5. phosphopantothenate-cysteine ligase (PPNCL2_1)
   (R)-4'-phosphonatopantothenate(3-) + CTP(4-) + L-cysteine zwitterion -> N-[(R)-4-phosphonatopantothenoyl]-L-cysteinate(3-) + cytidine 5'-monophosphate(2-) + hydron + diphosphate(3-)  (cytosol)
   Genes: DIFPJHKF_03640

Genes: DIFPJHKF_00414, DIFPJHKF_02425, DIFPJHKF_01639, DIFPJHKF_02105, DIFPJHKF_03640, DIFPJHKF_03908, DIFPJHKF_01659